One subsystem of Escherichia_coli_O157:H7_str._Sakai_Metacyc (JunGeng/Microbiota-D3), a genome-scale metabolic model of Escherichia coli O157:H7 str. Sakai: 12 reactions and 21 genes.

1. 2,3-bisphosphoglycerate-dependent phosphoglycerate mutase, EC 5.4.2.11
   2-phospho-D-glycerate ⇌ 3-phospho-D-glycerate  (system)
   Genes: gpmA [NP_308810.1]

2. 2,3-bisphosphoglycerate-independent phosphoglycerate mutase;2,3-bisphosphoglycerate-dependent phosphoglycerate mutase;cofactor-independent phosphoglycerate mutase, EC 5.4.2.12
   2-phospho-D-glycerate ⇌ 3-phospho-D-glycerate  (system)
   Genes: gpmM [NP_312517.1] or ytjC [NP_313380.1]

3. phosphoglycerate kinase;3-phosphoglycerate kinase, EC 2.7.2.3
   ATP + 3-phospho-D-glycerate ⇌ ADP + 3-phospho-D-glyceroyl-phosphate  (system)
   Genes: pgk [NP_311824.1]

4. glyceraldehyde-3-phosphate dehydrogenase;NAD-dependent glyceraldehyde-3-phosphate dehydrogenase;NAD+-dependent glyceraldehyde-3-phosphate dehydrogenase;glyceraldehyde 3-phosphate dehydrogenase, EC 1.2.1.12
   D-glyceraldehyde 3-phosphate + NAD+ + phosphate ⇌ 3-phospho-D-glyceroyl-phosphate + NADH + H+  (system)
   Genes: gapC [NP_310049.1] or gapA [NP_310515.1]

5. enolase;phosphoglycerate enolase;phosphopyruvate hydratase, EC 4.2.1.11
   2-phospho-D-glycerate ⇌ phosphoenolpyruvate + H2O  (system)
   Genes: eno [NP_311666.1]

6. phosphoenolpyruvate synthetase;pyruvate, water dikinase, EC 2.7.9.2
   ATP + pyruvate + H2O ⇌ AMP + phosphoenolpyruvate + 2 H+ + phosphate  (system)
   Genes: ppsA [NP_310436.1]

7. pyruvate kinase, EC 2.7.1.40
   ADP + phosphoenolpyruvate + H+ → ATP + pyruvate  (system)
   Genes: pykF [NP_310410.1] or pykA [NP_310591.1]

8. phosphohexose isomerase;phosphoglucose isomerase;glucose-6-phosphate isomerase;Glucose-6-phosphate isomerase;glucose 6-phosphate isomerase, EC 5.3.1.9
   D-glucose-6-phosphate ⇌ beta-D-fructofuranose 6-phosphate  (system)
   Genes: pgi [NP_313035.1]

9. 6-phosphofructokinase;6-phosphofructose kinase, EC 2.7.1.11
   ATP + beta-D-fructofuranose 6-phosphate → ADP + beta-D-fructose 1,6-bisphosphate + H+  (system)
   Genes: pfkB [NP_310456.3] or pfkA [NP_312868.1]

10. fructose-1,6-bisphosphatase;fructose 1,6-bisphosphatase;fructose-1,6-biphosphate phosphatase, EC 3.1.3.11
   beta-D-fructose 1,6-bisphosphate + H2O → beta-D-fructofuranose 6-phosphate + phosphate  (system)
   Genes: phoA [NP_308460.2] or ybhA [NP_308821.1] or yggF [NP_311833.1] or glpX [NP_312877.1] or fbp [NP_313236.1]

11. fructose-bisphosphate aldolase;fructose-1,6-bisphosphate aldolase;D-fructose-1,6-bisphosphate D-glyceraldehyde-3-phosphate-lyase (glycerone-phosphate-forming);fructose bisphosphate aldolase;D-fructose 1,6-bisphosphate aldolase, EC 4.1.2.13
   beta-D-fructose 1,6-bisphosphate ⇌ glycerone phosphate + D-glyceraldehyde 3-phosphate  (system)
   Genes: fbaB [NP_310927.2] or fbaA [NP_311823.1]

12. triose phosphate isomerase;D-glyceraldehyde-3-phosphate aldose-ketose-isomerase;triosephosphate isomerase;triose-phosphate isomerase, EC 5.3.1.1
   D-glyceraldehyde 3-phosphate ⇌ glycerone phosphate  (system)
   Genes: tpiA [NP_312871.1]

Genes: gpmA, gapC, gapA, phoA, ybhA, yggF, glpX, fbp, fbaB, fbaA, pfkB, pfkA, gpmM, ytjC, eno, tpiA, pgk, pgi, ppsA, pykF, pykA

Subsystem: glycolysis I (from glucose 6-phosphate)